SRR9205994.asm1 (Gibbons-Lab/2021_microbiome_course_data): Fructose and mannose metabolism
Organism: an organism or community that the file does not name
8 reactions and 8 genes.
The model file names no subsystems; reactions are grouped by the subsystem or pathway that their identifiers have in BiGG, VMH, KEGG or MetaCyc, so a group may be only a fragment of its pathway.

- ATP + D-Galactose -> ADP + D-Galactose 6-phosphate + H+ in the cytosol. A6PAG, encoded by k141_40_101.
- ATP + Beta D-Galactose -> ADP + D-Galactose 6-phosphate + H+ in the cytosol. A6PAG2, encoded by k141_40_101.
- CTP + D-Fructose 6-phosphate -> CDP + D-Fructose 1,6-bisphosphate + H+ in the cytosol. CD6P, encoded by k141_101_33 or k141_111_56.
- D-Fructose 1-phosphate <-> Dihydroxyacetone phosphate + D-Glyceraldehyde in the cytosol. D Fructose 1 phosphate D glyceraldehyde 3 phosphate lyase (EC 4.1.2.13), encoded by k141_37_150.
- D-Fructose 6-phosphate + ITP -> D-Fructose 1,6-bisphosphate + H+ + IDP in the cytosol. ID6P, encoded by k141_101_33 or k141_111_56.
- GTP + H+ + D-Mannose 1-phosphate -> GDP-D-mannose + Diphosphate in the cytosol. Mannose 1 phosphate guanylyltransferase (EC 2.7.7.13), encoded by k141_26_52 or k141_98_188.
- Nicotinamide adenine dinucleotide + D-Sorbitol -> D-Fructose + H+ + Nicotinamide adenine dinucleotide - reduced in the cytosol. D sorbitol dehydrogenase  D fructose producing (EC 1.1.1.14, 1.1.1.15), encoded by k141_101_55 or k141_98_395.
- D-Fructose 6-phosphate + UTP -> D-Fructose 1,6-bisphosphate + H+ + UDP in the cytosol. UTP:D-fructose-6-phosphate 1-phosphotransferase EC:2.7.1.11, encoded by k141_101_33 or k141_111_56.